490.6 (emmamglass/Bacterial_Pathogens_GENRE_Database): Inositol phosphate metabolism
Organism: Neisseria sicca
6 reactions and 4 genes.
The model file names no subsystems; reactions are grouped by the subsystem or pathway that their identifiers have in BiGG, VMH, KEGG or MetaCyc, so a group may be only a fragment of its pathway.
Identifiers like nmj:NM96_05425 are KEGG genes, often of other species, which seem to stand in for this genome's matching genes.

1. scyllo-inositol:NADP+ oxidoreductase (rxn16801_c), EC 1.1.1.-, 1.1.1.371
   scyllo-Inositol + NADP <=> 2-Inosose + NADPH + H+  (cytosol)
   Genes: nmj:NM96_05425

2. 1D-myo-Inositol 4-phosphate phosphohydrolase (rxn28169_c), EC 3.1.3.25
   Inositol 4-phosphate + H2O => Phosphate + L-Inositol  (cytosol)
   Genes: nsi:A6J88_05550 or nsi:A6J88_07290

3. CDPdiacylglycerol:myo-inositol 3-phosphatidyltransferase (rxn06046_c), EC 2.7.8.11
   L-Inositol + CDP-diacylglycerol <=> 1-Phosphatidyl-myo-inositol + CMP + H+  (cytosol)

4. 1-Phosphatidyl-D-myo-inositol inositolphosphohydrolase (rxn06362_c), EC 3.1.4.3, 4.6.1.13
   H2O + 1-Phosphatidyl-myo-inositol <=> H+ + Inositol 1-phosphate + 1,2-Diacyl-sn-glycerol  (cytosol)

5. 1D-myo-Inositol 1-phosphate phosphohydrolase (rxn30897_c), EC 3.1.3.25
   Inositol 1-phosphate + H2O => L-Inositol + Phosphate  (cytosol)
   Genes: nsi:A6J88_05550 or nsi:A6J88_07290

6. D-Chiro-Inositol:Nad+ Oxidoreductase (rxn16798_c), EC 1.1.1.18, 1.1.1.369
   (+)-chiro-inositol + NAD <=> (2R,3R,4S,5S,6R)-2,3,4,5,6-pentahydroxycyclohexanone + NADH + H+  (cytosol)
   Genes: cbn:CbC4_1946

Genes: nmj:NM96_05425, nsi:A6J88_05550, nsi:A6J88_07290, cbn:CbC4_1946